Pathway: Nucleotide metabolism - Mannheimia haemolytica D171
KEGG pathway mham01232
Organism: Mannheimia haemolytica D171 (Prokaryotes > Bacteria > other Gammaproteobacteria > Mannheimia)
Derived from the reference map by orthology, which does not show that the pathway is active here.
Class: Pathway map

## Deoxyribonucleotide biosynthesis, ADP/GDP/CDP/UDP => dATP/dGTP/dCTP/dUTP (module M00053, complete in this genome)
Step 1: ADP => dADP. dADP + Thioredoxin disulfide + H2O <=> Thioredoxin + ADP (R02017, EC 1.17.4.1). Catalysed by ribonucleoside-diphosphate reductase alpha chain: J450_00990, J450_09380; ribonucleoside-diphosphate reductase beta chain: J450_00985, J450_09385.
Step 2: dADP <=> dATP. ATP + dADP <=> ADP + dATP (R01137, EC 2.7.4.6). Catalysed by nucleoside-diphosphate kinase: ndk (J450_10955).
Step 3: New starting compound: GDP => dGDP. dGDP + Thioredoxin disulfide + H2O <=> GDP + Thioredoxin (R02019, EC 1.17.4.1). Catalysed by ribonucleoside-diphosphate reductase alpha chain: J450_00990, J450_09380; ribonucleoside-diphosphate reductase beta chain: J450_00985, J450_09385.
Step 4: dGDP <=> dGTP. ATP + dGDP <=> ADP + dGTP (R01857, EC 2.7.4.6). Catalysed by nucleoside-diphosphate kinase: ndk.
Step 5: New starting compound: CDP => dCDP. dCDP + Thioredoxin disulfide + H2O <=> Thioredoxin + CDP (R02024, EC 1.17.4.1). Catalysed by ribonucleoside-diphosphate reductase alpha chain: J450_00990, J450_09380; ribonucleoside-diphosphate reductase beta chain: J450_00985, J450_09385.
Step 6: dCDP <=> dCTP. ATP + dCDP <=> ADP + dCTP (R02326, EC 2.7.4.6). Catalysed by nucleoside-diphosphate kinase: ndk.
Step 7: New starting compound: UDP <=> dUDP. dUDP + Thioredoxin disulfide + H2O <=> Thioredoxin + UDP (R02018, EC 1.17.4.1). Catalysed by ribonucleoside-diphosphate reductase alpha chain: J450_00990, J450_09380; ribonucleoside-diphosphate reductase beta chain: J450_00985, J450_09385.
Step 8: dUDP <=> dUTP. ATP + dUDP <=> ADP + dUTP (R02331, EC 2.7.4.6). Catalysed by nucleoside-diphosphate kinase: ndk.

## Pyrimidine deoxyribonucleotide biosynthesis, UDP => dTTP (module M00938, complete in this genome)
Step 1: UDP <=> dUDP. Reaction R02018 (J450_00990, J450_09380, J450_00985, J450_09385), as in step 7 of module M00053.
Step 2: dUDP <=> dUTP. Reaction R02331 (ndk), as in step 8 of module M00053.
Step 3: dUTP => dUMP. dUTP + H2O <=> dUMP + Diphosphate (R02100, EC 3.6.1.23). Catalysed by dUTP diphosphatase: J450_08440.
Step 4: dUMP => dTMP. dUMP + 5,10-Methylenetetrahydrofolate <=> Dihydrofolate + dTMP (R02101, EC 2.1.1.45). Catalysed by thymidylate synthase: J450_05160.
Step 5: dTMP => dTDP. ATP + dTMP <=> ADP + dTDP (R02094, EC 2.7.4.9). Catalysed by dTMP kinase: J450_05890.
Step 6: dTDP <=> dTTP. ATP + dTDP <=> ADP + dTTP (R02093, EC 2.7.4.6). Catalysed by nucleoside-diphosphate kinase: ndk.

## Guanine ribonucleotide biosynthesis, IMP => GDP,GTP (module M00050, complete in this genome)
Step 1: IMP => Xanthosine 5'-phosphate. IMP + NAD+ + H2O <=> Xanthosine 5'-phosphate + NADH + H+ (R01130, EC 1.1.1.205). Catalysed by IMP dehydrogenase: J450_01320.
Step 2: Xanthosine 5'-phosphate => GMP. ATP + Xanthosine 5'-phosphate + Ammonia <=> AMP + Diphosphate + GMP (R01230, EC 6.3.5.2). Catalysed by GMP synthase (glutamine-hydrolysing): guaA (J450_01305). Alternatively: ATP + Xanthosine 5'-phosphate + L-Glutamine + H2O <=> AMP + Diphosphate + GMP + L-Glutamate (R01231, EC 6.3.5.2). Catalysed by GMP synthase (glutamine-hydrolysing): guaA.
Step 3: GMP <=> GDP. ATP + GMP <=> ADP + GDP (R00332, EC 2.7.4.8). Catalysed by guanylate kinase: J450_10165.
Step 4: GDP <=> GTP. ATP + GDP <=> ADP + GTP (R00330, EC 2.7.4.6). Catalysed by nucleoside-diphosphate kinase: ndk.

## Pyrimidine ribonucleotide biosynthesis, UMP => UDP/UTP,CDP/CTP (module M00052, complete in this genome)
Step 1: UMP <=> UDP. ATP + UMP <=> ADP + UDP (R00158, EC 2.7.4.22). Catalysed by uridylate kinase: J450_02155.
Step 2: UDP <=> UTP. ATP + UDP <=> ADP + UTP (R00156, EC 2.7.4.6). Catalysed by nucleoside-diphosphate kinase: ndk.
Step 3: UTP => CTP. ATP + UTP + Ammonia <=> ADP + Orthophosphate + CTP (R00571, EC 6.3.4.2). Catalysed by CTP synthase: pyrG (J450_04600). Alternatively: ATP + UTP + L-Glutamine + H2O <=> ADP + Orthophosphate + CTP + L-Glutamate (R00573, EC 6.3.4.2). Catalysed by CTP synthase: pyrG.
Step 4: CTP <=> CDP. ATP + CDP <=> ADP + CTP (R00570, EC 2.7.4.6). Catalysed by nucleoside-diphosphate kinase: ndk.

## Adenine ribonucleotide biosynthesis, IMP => ADP,ATP (module M00049, complete in this genome)
Step 1: IMP => N6-(1,2-Dicarboxyethyl)-AMP. GTP + IMP + L-Aspartate <=> GDP + Orthophosphate + N6-(1,2-Dicarboxyethyl)-AMP (R01135, EC 6.3.4.4). Catalysed by adenylosuccinate synthase: J450_02715.
Step 2: N6-(1,2-Dicarboxyethyl)-AMP => AMP. N6-(1,2-Dicarboxyethyl)-AMP <=> Fumarate + AMP (R01083, EC 4.3.2.2). Catalysed by adenylosuccinate lyase: J450_02120.
Step 3: AMP <=> ADP. ATP + AMP <=> 2 ADP (R00127, EC 2.7.4.3). Catalysed by adenylate kinase: adk (J450_09780).
Step 4: ADP <=> ATP. ATP + NDP <=> ADP + Nucleoside triphosphate (R00331, EC 2.7.4.6). Catalysed by nucleoside-diphosphate kinase: ndk.

## Adenine ribonucleotide degradation, AMP => Urate (module M00958, partly present)
Step 1: AMP => IMP. Reaction R00181. No gene is listed for this step.
Step 2: IMP => Inosine. IMP + H2O <=> Inosine + Orthophosphate (R01126, EC 3.1.3.5). Catalysed by 5'/3'-nucleotidase: J450_05535; 5'-nucleotidase / UDP-sugar diphosphatase: ushA (J450_01060).
Step 3: From the substrate of step 1: AMP => Adenosine. AMP + H2O <=> Adenosine + Orthophosphate (R00183, EC 3.1.3.5). Catalysed by 5'/3'-nucleotidase: J450_05535; 5'-nucleotidase / UDP-sugar diphosphatase: ushA.
Step 4: Adenosine => Inosine. Adenosine + H2O <=> Inosine + Ammonia (R01560, EC 3.5.4.4). Catalysed by purine-nucleoside/S-methyl-5'-thioadenosine phosphorylase / adenosine deaminase: J450_00425.
Step 5: Inosine <=> Hypoxanthine. Inosine + Orthophosphate <=> Hypoxanthine + alpha-D-Ribose 1-phosphate (R01863, EC 2.4.2.1). Catalysed by purine-nucleoside phosphorylase: deoD (J450_03060); purine-nucleoside/S-methyl-5'-thioadenosine phosphorylase / adenosine deaminase: J450_00425.
Step 6: Hypoxanthine => Xanthine. Reaction R01768 or R01769. No gene is listed for this step.
Step 7: Xanthine => Urate. Reaction R02103 or R02107. No gene is listed for this step.

## Guanine ribonucleotide degradation, GMP => Urate (module M00959, partly present)
Step 1: GMP => Guanosine. GMP + H2O <=> Guanosine + Orthophosphate (R01227, EC 3.1.3.5). Catalysed by 5'/3'-nucleotidase: J450_05535; 5'-nucleotidase / UDP-sugar diphosphatase: ushA.
Step 2: Guanosine <=> Guanine. Guanosine + Orthophosphate <=> Guanine + alpha-D-Ribose 1-phosphate (R02147, EC 2.4.2.1). Catalysed by purine-nucleoside phosphorylase: deoD; purine-nucleoside/S-methyl-5'-thioadenosine phosphorylase / adenosine deaminase: J450_00425.
Step 3: Guanine => Xanthine. Reaction R01676. No gene is listed for this step.
Step 4: Xanthine => Urate. Reaction R02103 or R02107. No gene is listed for this step.

## Further reactions
* AMP => Adenine. AMP + H2O <=> Adenine + D-Ribose 5-phosphate (R00182, EC 3.2.2.4). Catalysed by pyrimidine/purine-5'-nucleotide nucleosidase: J450_10275.
* Adenine <=> AMP. AMP + Diphosphate <=> Adenine + 5-Phospho-alpha-D-ribose 1-diphosphate (R00190, EC 2.4.2.7). Catalysed by adenine phosphoribosyltransferase: J450_10100.
* Hypoxanthine => IMP. IMP + Diphosphate <=> Hypoxanthine + 5-Phospho-alpha-D-ribose 1-diphosphate (R01132, EC 2.4.2.8). Catalysed by hypoxanthine phosphoribosyltransferase: J450_00395.
* dGTP => Deoxyguanosine. dGTP + H2O <=> Deoxyguanosine + Triphosphate (R01856, EC 3.1.5.1). Catalysed by dGTPase: J450_10985.
* dGMP => Deoxyguanosine. dGMP + H2O <=> Deoxyguanosine + Orthophosphate (R01968, EC 3.1.3.5). Catalysed by 5'/3'-nucleotidase: J450_05535; 5'-nucleotidase / UDP-sugar diphosphatase: ushA.
* Deoxyguanosine <=> Guanine. Deoxyguanosine + Orthophosphate <=> Guanine + 2-Deoxy-D-ribose 1-phosphate (R01969, EC 2.4.2.1). Catalysed by purine-nucleoside phosphorylase: deoD.
* Guanine => GMP. GMP + Diphosphate <=> Guanine + 5-Phospho-alpha-D-ribose 1-diphosphate (R01229, EC 2.4.2.22, 2.4.2.8). Catalysed by hypoxanthine phosphoribosyltransferase: J450_00395; xanthine phosphoribosyltransferase: J450_10160.
* dGMP <=> dGDP. ATP + dGMP <=> ADP + dGDP (R02090, EC 2.7.4.8). Catalysed by guanylate kinase: J450_10165.
* CMP => Cytosine. CMP + H2O <=> Cytosine + D-Ribose 5-phosphate (R00510, EC 3.2.2.10). Catalysed by pyrimidine/purine-5'-nucleotide nucleosidase: J450_10275.
* Uracil => UMP. UMP + Diphosphate <=> Uracil + 5-Phospho-alpha-D-ribose 1-diphosphate (R00966, EC 2.4.2.9). Catalysed by uracil phosphoribosyltransferase: upp (J450_11270); pyrimidine operon attenuation protein / uracil phosphoribosyltransferase: J450_11285.
* UMP => Uridine. UMP + H2O <=> Uridine + Orthophosphate (R00963, EC 3.1.3.5, 3.1.3.-). Catalysed by 5'/3'-nucleotidase: J450_05535; pyrimidine 5'-nucleotidase: J450_04620; 5'-nucleotidase / UDP-sugar diphosphatase: ushA.
* Uridine => UMP. ATP + Uridine <=> ADP + UMP (R00964, EC 2.7.1.48). Catalysed by uridine kinase: J450_11965.
* UMP => Uracil. UMP + H2O <=> Uracil + D-Ribose 5-phosphate (R12955, EC 3.2.2.10). Catalysed by pyrimidine/purine-5'-nucleotide nucleosidase: J450_10275.
* Uridine => UMP. GTP + Uridine <=> GDP + UMP (R00968, EC 2.7.1.48). Catalysed by uridine kinase: J450_11965.
* Uridine => Uracil. Uridine + H2O <=> Uracil + D-Ribose (R01080, EC 3.2.2.3). Catalysed by inosine/uridine nucleosidase: rihB (J450_06965).
* Uridine <=> Uracil. Uridine + Orthophosphate <=> Uracil + alpha-D-Ribose 1-phosphate (R01876, EC 2.4.2.3). Catalysed by uridine phosphorylase: J450_06920.
* CMP => Cytidine. CMP + H2O <=> Cytidine + Orthophosphate (R00511, EC 3.1.3.5, 3.1.3.-). Catalysed by 5'/3'-nucleotidase: J450_05535; pyrimidine 5'-nucleotidase: J450_04620; 5'-nucleotidase / UDP-sugar diphosphatase: ushA.
* Cytidine => CMP. ATP + Cytidine <=> ADP + CMP (R00513, EC 2.7.1.48). Catalysed by uridine kinase: J450_11965.
* CMP <=> CDP. ATP + CMP <=> ADP + CDP (R00512, EC 2.7.4.25). Catalysed by CMP/dCMP kinase: cmk (J450_01230).
* Cytidine => CMP. GTP + Cytidine <=> GDP + CMP (R00517, EC 2.7.1.48). Catalysed by uridine kinase: J450_11965.
* dUMP => dUDP. ATP + dUMP <=> ADP + dUDP (R02098, EC 2.7.4.9). Catalysed by dTMP kinase: J450_05890.
* dUMP => Deoxyuridine. dUMP + H2O <=> Deoxyuridine + Orthophosphate (R02102, EC 3.1.3.5, 3.1.3.-). Catalysed by 5'/3'-nucleotidase: J450_05535; pyrimidine 5'-nucleotidase: J450_04620; 5'-nucleotidase / UDP-sugar diphosphatase: ushA.
* Deoxyuridine => dUMP. ATP + Deoxyuridine <=> ADP + dUMP (R02099, EC 2.7.1.21). Catalysed by thymidine kinase: J450_00680.
* dCMP => Deoxycytidine. dCMP + H2O <=> Deoxycytidine + Orthophosphate (R01664, EC 3.1.3.5, 3.1.3.-). Catalysed by 5'/3'-nucleotidase: J450_05535; pyrimidine 5'-nucleotidase: J450_04620; 5'-nucleotidase / UDP-sugar diphosphatase: ushA.
* dCMP <=> dCDP. ATP + dCMP <=> ADP + dCDP (R01665, EC 2.7.4.25). Catalysed by CMP/dCMP kinase: cmk.
* dCTP => dUTP. dCTP + H2O <=> dUTP + Ammonia (R02325, EC 3.5.4.13). Catalysed by dCTP deaminase: J450_11960.
* dTMP => Thymidine. dTMP + H2O <=> Thymidine + Orthophosphate (R01569, EC 3.1.3.5, 3.1.3.-). Catalysed by 5'/3'-nucleotidase: J450_05535; pyrimidine 5'-nucleotidase: J450_04620; 5'-nucleotidase / UDP-sugar diphosphatase: ushA.
* Thymidine => dTMP. ATP + Thymidine <=> ADP + dTMP (R01567, EC 2.7.1.21). Catalysed by thymidine kinase: J450_00680.
* dTMP => Thymine. dTMP + H2O <=> Thymine + 2-Deoxy-D-ribose 1-phosphate (R12956, EC 3.2.2.10). Catalysed by pyrimidine/purine-5'-nucleotide nucleosidase: J450_10275.
* dTTP => dTMP. dTTP + H2O <=> dTMP + Diphosphate (R11323, EC 3.6.1.9). Catalysed by nucleoside triphosphate diphosphatase: J450_00960.
* Inosine => Hypoxanthine. Inosine + H2O <=> Hypoxanthine + D-Ribose (R01770, EC 3.2.2.2). Catalysed by inosine/uridine nucleosidase: rihB.
* Adenosine <=> Adenine. Adenosine + Orthophosphate <=> Adenine + alpha-D-Ribose 1-phosphate (R01561, EC 2.4.2.1). Catalysed by purine-nucleoside phosphorylase: deoD; purine-nucleoside/S-methyl-5'-thioadenosine phosphorylase / adenosine deaminase: J450_00425.
* Xanthine => Xanthosine 5'-phosphate. Xanthosine 5'-phosphate + Diphosphate <=> Xanthine + 5-Phospho-alpha-D-ribose 1-diphosphate (R02142, EC 2.4.2.22, 2.4.2.8). Catalysed by hypoxanthine phosphoribosyltransferase: J450_00395; xanthine phosphoribosyltransferase: J450_10160.
* Xanthosine 5'-phosphate => Xanthosine. Xanthosine 5'-phosphate + H2O <=> Xanthosine + Orthophosphate (R02719, EC 3.1.3.5). Catalysed by 5'/3'-nucleotidase: J450_05535; 5'-nucleotidase / UDP-sugar diphosphatase: ushA.
* Xanthosine <=> Xanthine. Xanthosine + Orthophosphate <=> Xanthine + alpha-D-Ribose 1-phosphate (R02297, EC 2.4.2.1). Catalysed by purine-nucleoside phosphorylase: deoD.
* ATP => AMP. ATP + H2O <=> AMP + Diphosphate (R00087, EC 3.6.1.9). Catalysed by nucleoside triphosphate diphosphatase: J450_00960.
* ATP => dATP. ATP + Formate <=> dATP + CO2 + H2O (R11634, EC 1.1.98.6). Catalysed by ribonucleoside-triphosphate reductase (formate): J450_09575.
* GTP => GMP. GTP + H2O <=> GMP + Diphosphate (R00426, EC 3.6.1.9). Catalysed by nucleoside triphosphate diphosphatase: J450_00960.
* GTP => dGTP. GTP + Formate <=> dGTP + CO2 + H2O (R11633, EC 1.1.98.6). Catalysed by ribonucleoside-triphosphate reductase (formate): J450_09575.
* UTP => UMP. UTP + H2O <=> UMP + Diphosphate (R00662, EC 3.6.1.9). Catalysed by nucleoside triphosphate diphosphatase: J450_00960.
* UTP => dUTP. UTP + Formate <=> dUTP + CO2 + H2O (R11635, EC 1.1.98.6). Catalysed by ribonucleoside-triphosphate reductase (formate): J450_09575.
* CTP => CMP. CTP + H2O <=> CMP + Diphosphate (R00515, EC 3.6.1.9). Catalysed by nucleoside triphosphate diphosphatase: J450_00960.
* CTP => dCTP. CTP + Formate <=> dCTP + CO2 + H2O (R11636, EC 1.1.98.6). Catalysed by ribonucleoside-triphosphate reductase (formate): J450_09575.
* XTP => Xanthosine 5'-phosphate. XTP + H2O <=> Xanthosine 5'-phosphate + Diphosphate (R02720, EC 3.6.1.66). Catalysed by XTP/dITP diphosphohydrolase: J450_01475.
* dIDP <=> dITP. ATP + dIDP <=> ADP + dITP (R03530, EC 2.7.4.6). Catalysed by nucleoside-diphosphate kinase: ndk.
* dITP => 2'-Deoxyinosine 5'-phosphate. dITP + H2O <=> 2'-Deoxyinosine 5'-phosphate + Diphosphate (R03531, EC 3.6.1.66). Catalysed by XTP/dITP diphosphohydrolase: J450_01475.
* 2'-Deoxyinosine 5'-phosphate => Deoxyinosine. 2'-Deoxyinosine 5'-phosphate + H2O <=> Deoxyinosine + Orthophosphate (R12958, EC 3.1.3.5). Catalysed by 5'/3'-nucleotidase: J450_05535; 5'-nucleotidase / UDP-sugar diphosphatase: ushA.
* Deoxyinosine <=> Hypoxanthine. Deoxyinosine + Orthophosphate <=> Hypoxanthine + 2-Deoxy-D-ribose 1-phosphate (R02748, EC 2.4.2.1). Catalysed by purine-nucleoside phosphorylase: deoD.
* IDP <=> ITP. ATP + IDP <=> ADP + ITP (R00722, EC 2.7.4.6). Catalysed by nucleoside-diphosphate kinase: ndk.
* dAMP <=> dADP. ATP + dAMP <=> ADP + dADP (R01547, EC 2.7.4.3). Catalysed by adenylate kinase: adk.
* dAMP => Deoxyadenosine. dAMP + H2O <=> Deoxyadenosine + Orthophosphate (R02088, EC 3.1.3.5). Catalysed by 5'/3'-nucleotidase: J450_05535; 5'-nucleotidase / UDP-sugar diphosphatase: ushA.
* Deoxyadenosine <=> Adenine. Deoxyadenosine + Orthophosphate <=> Adenine + 2-Deoxy-D-ribose 1-phosphate (R02557, EC 2.4.2.1). Catalysed by purine-nucleoside phosphorylase: deoD.

## Modules complete in this genome
* Adenine ribonucleotide biosynthesis, IMP => ADP,ATP (M00049)
* Guanine ribonucleotide biosynthesis, IMP => GDP,GTP (M00050)
* Pyrimidine ribonucleotide biosynthesis, UMP => UDP/UTP,CDP/CTP (M00052)
* Deoxyribonucleotide biosynthesis, ADP/GDP/CDP/UDP => dATP/dGTP/dCTP/dUTP (M00053)
* Pyrimidine deoxyribonucleotide biosynthesis, UDP => dTTP (M00938)
